Pathway: Metabolic pathways - Paenibacillus roseipurpureus (part 3 of 7)
KEGG pathway proo01100
Organism: Paenibacillus roseipurpureus (Prokaryotes > Bacteria > Bacilli > Paenibacillus)
The steps and any description are KEGG's general ones. This genome's genes are matched to them by orthology.

Leucine biosynthesis, 2-oxoisovalerate => 2-oxoisocaproate (module M00432, complete in this genome)
Step 3: (2R,3S)-3-Isopropylmalate <=> 4-Methyl-2-oxopentanoate. (2R,3S)-3-Isopropylmalate + NAD+ <=> (2S)-2-Isopropyl-3-oxosuccinate + NADH + H+ (R04426, EC 1.1.1.85). Catalysed by 3-isopropylmalate dehydrogenase: leuB (MJB10_21780). Then: 4-Methyl-2-oxopentanoate + CO2 <=> (2S)-2-Isopropyl-3-oxosuccinate (R01652). Non-enzymatic.

Fatty acid biosynthesis, initiation (module M00082, complete in this genome)
Step 1: Acetyl-CoA <=> Malonyl-CoA. ATP + Acetyl-CoA + HCO3- <=> ADP + Orthophosphate + Malonyl-CoA (R00742, EC 6.4.1.2). Catalysed by acetyl-CoA carboxylase, biotin carboxylase subunit: accC (MJB10_15645); acetyl-CoA carboxylase carboxyl transferase subunit alpha: MJB10_19875; acetyl-CoA carboxylase carboxyl transferase subunit beta: accD (MJB10_19880); acetyl-CoA carboxylase biotin carboxyl carrier protein: accB (MJB10_15650).
Step 2: Malonyl-CoA <=> Malonyl-[acyl-carrier protein]. Malonyl-CoA + Acyl-carrier protein <=> CoA + Malonyl-[acyl-carrier protein] (R01626, EC 2.3.1.39). Catalysed by [acyl-carrier-protein] S-malonyltransferase: fabD (MJB10_11130).
Step 3: From the substrate of step 1: Acetyl-CoA <=> Acetyl-[acyl-carrier protein]. Reaction R01624. No gene is listed for this step.
Step 4: Acetyl-[acyl-carrier protein] + Malonyl-[acyl-carrier protein] <=> Acetoacetyl-[acp]. Reaction R04355 (fabF, MJB10_26340), as in step 1 of module M00083.
* Alternative to steps 3-4: Acetyl-CoA + Malonyl-[acyl-carrier protein] <=> Acetoacetyl-[acp]. Acetyl-CoA + Malonyl-[acyl-carrier protein] <=> Acetoacetyl-[acp] + CoA + CO2 (R10707, EC 2.3.1.180). Catalysed by 3-oxoacyl-[acyl-carrier-protein] synthase III: MJB10_06500, MJB10_11125.

dTDP-L-Rha biosynthesis, Glc-1P => dTDP-L-Rha (module M00793, complete in this genome)
Step 1: D-Glucose 1-phosphate <=> dTDP-glucose. dTTP + D-Glucose 1-phosphate <=> Diphosphate + dTDP-glucose (R02328, EC 2.7.7.24). Catalysed by glucose-1-phosphate thymidylyltransferase: MJB10_06475, MJB10_09080.
Step 2: dTDP-glucose <=> dTDP-4-oxo-6-deoxy-D-glucose. dTDP-glucose <=> dTDP-4-oxo-6-deoxy-D-glucose + H2O (R06513, EC 4.2.1.46). Catalysed by dTDP-glucose 4,6-dehydratase: rfbB (MJB10_06480).
Step 3: dTDP-4-oxo-6-deoxy-D-glucose <=> dTDP-4-dehydro-beta-L-rhamnose (R06514, EC 5.1.3.13). Catalysed by dTDP-4-dehydrorhamnose 3,5-epimerase: rfbC (MJB10_22690).
Step 4: dTDP-4-dehydro-beta-L-rhamnose <=> dTDP-L-rhamnose. dTDP-L-rhamnose + NADP+ <=> dTDP-4-dehydro-beta-L-rhamnose + NADPH + H+ (R02777, EC 1.1.1.133). Catalysed by dTDP-4-dehydrorhamnose reductase: rfbD (MJB10_06485).

Glycogen biosynthesis, glucose-1P => glycogen/starch (module M00854, complete in this genome)
Step 1: D-Glucose 1-phosphate <=> UDP-glucose. UTP + D-Glucose 1-phosphate <=> Diphosphate + UDP-glucose (R00289, EC 2.7.7.9). Catalysed by UTP--glucose-1-phosphate uridylyltransferase: galU (MJB10_10880), galU (MJB10_20765), galU (MJB10_22120), galU (MJB10_22255), galU (MJB10_23610).
Step 2: UDP-glucose <=> Amylose. Reaction R00292. No gene is listed for this step.
Step 3: From the substrate of step 1: D-Glucose 1-phosphate <=> ADP-glucose. ATP + D-Glucose 1-phosphate <=> Diphosphate + ADP-glucose (R00948, EC 2.7.7.27). Catalysed by glucose-1-phosphate adenylyltransferase: glgD (MJB10_14505), MJB10_14510.
Step 4: ADP-glucose <=> Amylose. ADP-glucose + Amylose <=> ADP + Amylose (R02421, EC 2.4.1.21). Catalysed by starch synthase: glgA (MJB10_14500).
Step 5: Amylose <=> Starch (R02110, EC 2.4.1.18). Catalysed by 1,4-alpha-glucan branching enzyme: glgB (MJB10_14515); 1,4-alpha-glucan branching enzyme: MJB10_21755.

Proline metabolism (module M00972, complete in this genome)
Step 1: L-Ornithine <=> L-Glutamate 5-semialdehyde. L-Ornithine + 2-Oxoglutarate <=> L-Glutamate 5-semialdehyde + L-Glutamate (R00667, EC 2.6.1.13). Catalysed by ornithine--oxo-acid transaminase: MJB10_08455, MJB10_19670.
Step 2: L-Glutamate 5-semialdehyde <=> (S)-1-Pyrroline-5-carboxylate. L-Glutamate 5-semialdehyde <=> (S)-1-Pyrroline-5-carboxylate + H2O (R03314). Non-enzymatic.
Step 3: (S)-1-Pyrroline-5-carboxylate <=> L-Proline. L-Proline + NAD+ <=> (S)-1-Pyrroline-5-carboxylate + NADH + H+ (R01248, EC 1.5.1.2). Catalysed by pyrroline-5-carboxylate reductase: proC (MJB10_14755). Alternatively: L-Proline + NADP+ <=> (S)-1-Pyrroline-5-carboxylate + NADPH + H+ (R01251, EC 1.5.1.2). Catalysed by pyrroline-5-carboxylate reductase: proC.
Step 4: L-Proline <=> (S)-1-Pyrroline-5-carboxylate. L-Proline + Quinone <=> (S)-1-Pyrroline-5-carboxylate + Hydroquinone (R01253, EC 1.5.5.2). Catalysed by proline dehydrogenase: MJB10_09330.

Serine biosynthesis, glycerate-3P => serine (module M00020, complete in this genome)
Step 1: 3-Phospho-D-glycerate <=> 3-Phosphonooxypyruvate. 3-Phospho-D-glycerate + NAD+ <=> 3-Phosphonooxypyruvate + NADH + H+ (R01513, EC 1.1.1.95). Catalysed by D-3-phosphoglycerate dehydrogenase / 2-oxoglutarate reductase: serA (MJB10_15225).
Step 2: 3-Phosphonooxypyruvate <=> O-Phospho-L-serine. O-Phospho-L-serine + 2-Oxoglutarate <=> 3-Phosphonooxypyruvate + L-Glutamate (R04173, EC 2.6.1.52). Catalysed by phosphoserine aminotransferase: serC (MJB10_20905).
Step 3: O-Phospho-L-serine <=> L-Serine. O-Phospho-L-serine + H2O <=> L-Serine + Orthophosphate (R00582, EC 3.1.3.3). Catalysed by phosphoserine phosphatase: MJB10_14130.

C10-C20 isoprenoid biosynthesis, bacteria (module M00364, complete in this genome)
Step 1: Dimethylallyl diphosphate + Isopentenyl diphosphate <=> Geranyl diphosphate. Dimethylallyl diphosphate + Isopentenyl diphosphate <=> Diphosphate + Geranyl diphosphate (R01658, EC 2.5.1.1). Catalysed by geranylgeranyl diphosphate synthase, type II: MJB10_15605.
Step 2: Geranyl diphosphate + Isopentenyl diphosphate <=> trans,trans-Farnesyl diphosphate. Geranyl diphosphate + Isopentenyl diphosphate <=> Diphosphate + trans,trans-Farnesyl diphosphate (R02003, EC 2.5.1.10). Catalysed by geranylgeranyl diphosphate synthase, type II: MJB10_15605.
Step 3: trans,trans-Farnesyl diphosphate + Isopentenyl diphosphate <=> Geranylgeranyl diphosphate. trans,trans-Farnesyl diphosphate + Isopentenyl diphosphate <=> Diphosphate + Geranylgeranyl diphosphate (R02061, EC 2.5.1.29). Catalysed by geranylgeranyl diphosphate synthase, type II: MJB10_15605.

Proline biosynthesis, glutamate => proline (module M00015, complete in this genome)
Step 1: L-Glutamate <=> L-Glutamyl 5-phosphate. ATP + L-Glutamate <=> ADP + L-Glutamyl 5-phosphate (R00239, EC 2.7.2.11). Catalysed by glutamate 5-kinase: proB (MJB10_14740).
Step 2: L-Glutamyl 5-phosphate <=> L-Glutamate 5-semialdehyde. L-Glutamate 5-semialdehyde + Orthophosphate + NADP+ <=> L-Glutamyl 5-phosphate + NADPH + H+ (R03313, EC 1.2.1.41). Catalysed by glutamate-5-semialdehyde dehydrogenase: MJB10_14750.
Step 3: L-Glutamate 5-semialdehyde <=> (S)-1-Pyrroline-5-carboxylate. L-Glutamate 5-semialdehyde <=> (S)-1-Pyrroline-5-carboxylate + H2O (R03314). Non-enzymatic.
Step 4: (S)-1-Pyrroline-5-carboxylate <=> L-Proline. Reaction R01251 (proC), as in step 3 of module M00972.

Acylglycerol degradation (module M00098, complete in this genome)
Step 1: Triacylglycerol <=> 1,2-Diacyl-sn-glycerol. Triacylglycerol + H2O <=> 1,2-Diacyl-sn-glycerol + Fatty acid (R02250, EC 3.1.1.3). Catalysed by triacylglycerol lipase: MJB10_25340.
Step 2: 1,2-Diacyl-sn-glycerol <=> 1-Acylglycerol. 1,2-Diacyl-sn-glycerol + H2O <=> 1-Acylglycerol + Fatty acid (R02687, EC 3.1.1.3). Catalysed by triacylglycerol lipase: MJB10_25340.
Step 3: 1-Acylglycerol <=> Glycerol. 1-Acylglycerol + H2O <=> Glycerol + Fatty acid (R01351, EC 3.1.1.23). Catalysed by acylglycerol lipase: MJB10_02230.

Assimilatory nitrate reduction, nitrate => ammonia (module M00531, complete in this genome)
Step 1: Nitrate <=> Nitrite. Nitrite + Acceptor + H2O <=> Nitrate + Reduced acceptor (R00798, EC 1.7.99.-). Catalysed by assimilatory nitrate reductase catalytic subunit: MJB10_06705.
Step 2: Nitrite <=> Ammonia. Ammonia + 3 NAD+ + 2 H2O <=> Nitrite + 3 NADH + 3 H+ (R00787, EC 1.7.1.4). Catalysed by nitrite reductase [NAD(P)H] small subunit: nirD (MJB10_06700); nitrite reductase [NAD(P)H] large subunit: nirB (MJB10_06695). Alternatively: Ammonia + 3 NADP+ + 2 H2O <=> Nitrite + 3 NADPH + 3 H+ (R00789, EC 1.7.1.4). Catalysed by nitrite reductase [NAD(P)H] small subunit: nirD; nitrite reductase [NAD(P)H] large subunit: nirB.

Pyruvate oxidation, pyruvate => acetyl-CoA (module M00307, complete in this genome)
Step 1: Pyruvate + Thiamin diphosphate => 2-(alpha-Hydroxyethyl)thiamine diphosphate. Pyruvate + Thiamin diphosphate <=> 2-(alpha-Hydroxyethyl)thiamine diphosphate + CO2 (R00014, EC 1.2.4.1, 2.2.1.6). Catalysed by pyruvate dehydrogenase E1 component subunit alpha: pdhA (MJB10_07375); pyruvate dehydrogenase E1 component subunit beta: MJB10_07380; acetolactate synthase I/II/III large subunit: ilvB (MJB10_21810); acetolactate synthase I/III small subunit: ilvN (MJB10_21805).
Step 2: 2-(alpha-Hydroxyethyl)thiamine diphosphate + Enzyme N6-(lipoyl)lysine <=> [Dihydrolipoyllysine-residue acetyltransferase] S-acetyldihydrolipoyllysine + Thiamin diphosphate (R03270, EC 1.2.4.1). Catalysed by pyruvate dehydrogenase E1 component subunit alpha: pdhA; pyruvate dehydrogenase E1 component subunit beta: MJB10_07380.
Step 3: [Dihydrolipoyllysine-residue acetyltransferase] S-acetyldihydrolipoyllysine => Acetyl-CoA + Enzyme N6-(dihydrolipoyl)lysine. Acetyl-CoA + Enzyme N6-(dihydrolipoyl)lysine <=> CoA + [Dihydrolipoyllysine-residue acetyltransferase] S-acetyldihydrolipoyllysine (R02569, EC 2.3.1.12). Catalysed by pyruvate dehydrogenase E2 component (dihydrolipoyllysine-residue acetyltransferase): MJB10_07385.
* Alternative to steps 1-3: Pyruvate <=> Acetyl-CoA. Pyruvate + CoA + NAD+ <=> Acetyl-CoA + CO2 + NADH + H+ (R00209, EC 1.2.1.104). Catalysed by pyruvate dehydrogenase E1 component subunit alpha: pdhA; pyruvate dehydrogenase E1 component subunit beta: MJB10_07380; dihydrolipoyl dehydrogenase: lpdA; pyruvate dehydrogenase E2 component (dihydrolipoyllysine-residue acetyltransferase): MJB10_07385. Alternatively: 2 Reduced ferredoxin + Acetyl-CoA + CO2 + 2 H+ <=> 2 Oxidized ferredoxin + Pyruvate + CoA (R01196, EC 1.2.7.1, 1.2.7.11). Catalysed by pyruvate ferredoxin oxidoreductase alpha subunit: MJB10_11775; pyruvate ferredoxin oxidoreductase gamma subunit: MJB10_11770; 2-oxoglutarate/2-oxoacid ferredoxin oxidoreductase subunit alpha: MJB10_11715; 2-oxoglutarate/2-oxoacid ferredoxin oxidoreductase subunit beta: MJB10_11720.
Step 4: Enzyme N6-(dihydrolipoyl)lysine <=> Enzyme N6-(lipoyl)lysine. Reaction R07618 (lpdA), as in step 6 of module M00009.

Phosphatidylethanolamine (PE) biosynthesis, PA => PS => PE (module M00093, complete in this genome)
Step 1: Phosphatidate <=> CDP-diacylglycerol. CTP + Phosphatidate <=> Diphosphate + CDP-diacylglycerol (R01799, EC 2.7.7.41). Catalysed by phosphatidate cytidylyltransferase: MJB10_11490.
Step 2: CDP-diacylglycerol <=> Phosphatidylserine. CDP-diacylglycerol + L-Serine <=> CMP + Phosphatidylserine (R01800, EC 2.7.8.8). Catalysed by CDP-diacylglycerol---serine O-phosphatidyltransferase: pssA (MJB10_25110).
Step 3: Phosphatidylserine <=> Phosphatidylethanolamine. Phosphatidylserine <=> Phosphatidylethanolamine + CO2 (R02055, EC 4.1.1.65). Catalysed by phosphatidylserine decarboxylase: asd (MJB10_06445).

Arginine biosynthesis, ornithine => arginine (module M00844, complete in this genome)
Step 1: Carbamoyl phosphate + L-Ornithine <=> L-Citrulline. Carbamoyl phosphate + L-Ornithine <=> Orthophosphate + L-Citrulline (R01398, EC 2.1.3.3). Catalysed by ornithine carbamoyltransferase: argF (MJB10_00655).
Step 2: L-Citrulline + L-Aspartate <=> N-(L-Arginino)succinate. ATP + L-Citrulline + L-Aspartate <=> AMP + Diphosphate + N-(L-Arginino)succinate (R01954, EC 6.3.4.5). Catalysed by argininosuccinate synthase: MJB10_00660.
Step 3: N-(L-Arginino)succinate <=> L-Arginine + Fumarate. N-(L-Arginino)succinate <=> Fumarate + L-Arginine (R01086, EC 4.3.2.1). Catalysed by argininosuccinate lyase: argH (MJB10_00665).

Lipoic acid biosynthesis, animals and bacteria, octanoyl-ACP => dihydrolipoyl-H => dihydrolipoyl-E2 (module M00883, complete in this genome)
Step 1: Octanoyl-[acp] <=> [Glycine cleavage system H]-N6-octanoyl-L-lysine. Octanoyl-[acp] + Glycine cleavage system H <=> [Glycine cleavage system H]-N6-octanoyl-L-lysine + Acyl-carrier protein (R12428, EC 2.3.1.181). Catalysed by lipoyl(octanoyl) transferase: MJB10_18340.
Step 2: [Glycine cleavage system H]-N6-octanoyl-L-lysine <=> Dihydrolipoylprotein. [Glycine cleavage system H]-N6-octanoyl-L-lysine + [Fe-S] cluster scaffold protein carrying a [4Fe-4S]2+ cluster + 2 S-Adenosyl-L-methionine + 2 Reduced [2Fe-2S] ferredoxin + 8 H+ <=> Dihydrolipoylprotein + [Fe-S] cluster scaffold protein + 2 Hydrogen sulfide + 4 Fe2+ + 2 L-Methionine + 2 5'-Deoxyadenosine + 2 Oxidized [2Fe-2S] ferredoxin (R12424, EC 2.8.1.8). Catalysed by lipoyl synthase: lipA (MJB10_05565).
Step 3: Dihydrolipoylprotein <=> Enzyme N6-(dihydrolipoyl)lysine. Dihydrolipoylprotein + Lipoyl-carrier protein E2 <=> Glycine cleavage system H + Enzyme N6-(dihydrolipoyl)lysine (R12432, EC 2.3.1.204). Catalysed by lipoyl-[GcvH]:protein N-lipoyltransferase: MJB10_07365.

Cysteine biosynthesis, serine => cysteine (module M00021, complete in this genome)
Step 1: L-Serine <=> O-Acetyl-L-serine. L-Serine + Acetyl-CoA <=> O-Acetyl-L-serine + CoA (R00586, EC 2.3.1.30). Catalysed by serine O-acetyltransferase: cysE (MJB10_25080).
Step 2: O-Acetyl-L-serine + Hydrogen sulfide <=> L-Cysteine. O-Acetyl-L-serine + Hydrogen sulfide <=> L-Cysteine + Acetate (R00897, EC 2.5.1.47). Catalysed by cysteine synthase: cysK (MJB10_01125), cysK (MJB10_21230), cysK (MJB10_25355).

Phosphate acetyltransferase-acetate kinase pathway, acetyl-CoA => acetate (module M00579, complete in this genome)
Step 1: Acetyl-CoA <=> Acetyl phosphate. Acetyl-CoA + Orthophosphate <=> CoA + Acetyl phosphate (R00230, EC 2.3.1.8). Catalysed by putative phosphotransacetylase: MJB10_11725.
Step 2: Acetyl phosphate <=> Acetate. ATP + Acetate <=> ADP + Acetyl phosphate (R00315, EC 2.7.2.1). Catalysed by acetate kinase: MJB10_14790, MJB10_24550.

GDP-L-Fuc biosynthesis, GDP-Man => GDP-L-Fuc (module M01016, complete in this genome)
Step 1: GDP-mannose <=> GDP-4-dehydro-6-deoxy-D-mannose. GDP-mannose <=> GDP-4-dehydro-6-deoxy-D-mannose + H2O (R00888, EC 4.2.1.47). Catalysed by GDPmannose 4,6-dehydratase: gmd (MJB10_20750).
Step 2: GDP-4-dehydro-6-deoxy-D-mannose <=> GDP-L-fucose. GDP-L-fucose + NADP+ <=> GDP-4-dehydro-6-deoxy-D-mannose + NADPH + H+ (R05692, EC 1.1.1.271). Catalysed by GDP-L-fucose synthase: MJB10_20755.

Reductive pentose phosphate cycle (Calvin cycle) (module M00165, partly present)
Step 1: CO2 + D-Ribulose 1,5-bisphosphate <=> 3-Phospho-D-glycerate. Reaction R00024. No gene is listed for this step.
Step 2: 3-Phospho-D-glycerate <=> 3-Phospho-D-glyceroyl phosphate. Reaction R01512 (MJB10_01400), as in step 7 of module M00001.
Step 3: 3-Phospho-D-glyceroyl phosphate <=> D-Glyceraldehyde 3-phosphate. Reaction R01061 (gap), as in step 6 of module M00001. Alternatively: Reaction R01063 (gap), as in step 6 of module M00001.
Step 4: D-Glyceraldehyde 3-phosphate <=> Glycerone phosphate. Reaction R01015 (tpiA), as in step 5 of module M00001.
Step 5: D-Glyceraldehyde 3-phosphate + Glycerone phosphate <=> D-Fructose 1,6-bisphosphate. Reaction R01068 (MJB10_03650, fba), as in step 4 of module M00001.
Step 6: D-Fructose 1,6-bisphosphate <=> D-Fructose 6-phosphate. D-Fructose 1,6-bisphosphate + H2O <=> D-Fructose 6-phosphate + Orthophosphate (R00762, EC 3.1.3.11). Catalysed by fructose-1,6-bisphosphatase II: glpX (MJB10_16060).
Step 7: D-Fructose 6-phosphate + D-Glyceraldehyde 3-phosphate <=> D-Erythrose 4-phosphate + D-Xylulose 5-phosphate. Reaction R01067 (tkt), as in step 8 of module M00004.
Step 8: D-Erythrose 4-phosphate + Glycerone phosphate <=> Sedoheptulose 1,7-bisphosphate. Sedoheptulose 1,7-bisphosphate <=> Glycerone phosphate + D-Erythrose 4-phosphate (R01829, EC 4.1.2.13). Catalysed by fructose-bisphosphate aldolase, class II: MJB10_03650, fba.
Step 9: From the product of step 7: D-Erythrose 4-phosphate + D-Fructose 6-phosphate <=> Sedoheptulose 7-phosphate + D-Glyceraldehyde 3-phosphate. Reaction R08575 (fsa), as in step 7 of module M00004.
Step 10: From the product of step 8: Sedoheptulose 1,7-bisphosphate <=> Sedoheptulose 7-phosphate. Reaction R01845. No gene is listed for this step.
Step 11: Sedoheptulose 7-phosphate + D-Glyceraldehyde 3-phosphate <=> D-Ribose 5-phosphate + D-Xylulose 5-phosphate. Reaction R01641 (tkt), as in step 6 of module M00004.
Step 12: D-Ribose 5-phosphate <=> D-Ribulose 5-phosphate. Reaction R01056 (rpiB), as in step 5 of module M00004.
Step 13: From the product of step 11: D-Xylulose 5-phosphate <=> D-Ribulose 5-phosphate. Reaction R01529 (rpe), as in step 4 of module M00004.
Step 14: D-Ribulose 5-phosphate <=> D-Ribulose 1,5-bisphosphate. Reaction R01523. No gene is listed for this step.

Tetrahydrofolate biosynthesis, GTP => THF (module M00126, partly present)
Step 1: GTP <=> Formamidopyrimidine nucleoside triphosphate. Reaction R00428 (folE), as in step 1 of module M00988.
Step 2: Formamidopyrimidine nucleoside triphosphate <=> 2,5-Diaminopyrimidine nucleoside triphosphate. Reaction R05046 (folE), as in step 2 of module M00988.
Step 3: 2,5-Diaminopyrimidine nucleoside triphosphate <=> 2,5-Diamino-6-(5'-triphosphoryl-3',4'-trihydroxy-2'-oxopentyl)-amino-4-oxopyrimidine. Reaction R05048 (folE), as in step 3 of module M00988.
Step 4: 2,5-Diamino-6-(5'-triphosphoryl-3',4'-trihydroxy-2'-oxopentyl)-amino-4-oxopyrimidine <=> 7,8-Dihydroneopterin 3'-triphosphate. Reaction R04639 (folE), as in step 4 of module M00988.
Step 5: 7,8-Dihydroneopterin 3'-triphosphate <=> Dihydroneopterin phosphate. Reaction R04638. No gene is listed for this step.
Step 6: Dihydroneopterin phosphate <=> 7,8-Dihydroneopterin. Reaction R04621. No gene is listed for this step.
Step 7: 7,8-Dihydroneopterin <=> 6-(Hydroxymethyl)-7,8-dihydropterin. 7,8-Dihydroneopterin <=> Glycolaldehyde + 6-(Hydroxymethyl)-7,8-dihydropterin (R03504, EC 4.1.2.25). Catalysed by 7,8-dihydroneopterin aldolase/epimerase/oxygenase: folB (MJB10_01150).
Step 8: 6-(Hydroxymethyl)-7,8-dihydropterin <=> 6-Hydroxymethyl-7,8-dihydropterin diphosphate. ATP + 6-(Hydroxymethyl)-7,8-dihydropterin <=> AMP + 6-Hydroxymethyl-7,8-dihydropterin diphosphate (R03503, EC 2.7.6.3). Catalysed by 2-amino-4-hydroxy-6-hydroxymethyldihydropteridine diphosphokinase: folK (MJB10_01155).
Step 9: From the product of step 7: 6-(Hydroxymethyl)-7,8-dihydropterin <=> Dihydropteroate. 6-(Hydroxymethyl)-7,8-dihydropterin + 4-Aminobenzoate <=> Dihydropteroate + H2O (R03066, EC 2.5.1.15). Catalysed by dihydropteroate synthase: folP (MJB10_01145).
Step 10: From the product of step 8: 6-Hydroxymethyl-7,8-dihydropterin diphosphate <=> Dihydropteroate. 6-Hydroxymethyl-7,8-dihydropterin diphosphate + 4-Aminobenzoate <=> Diphosphate + Dihydropteroate (R03067, EC 2.5.1.15). Catalysed by dihydropteroate synthase: folP.
Step 11: Dihydropteroate <=> Dihydrofolate. ATP + Dihydropteroate + L-Glutamate <=> ADP + Orthophosphate + Dihydrofolate (R02237, EC 6.3.2.12, 6.3.2.17). Catalysed by dihydrofolate synthase / folylpolyglutamate synthase: MJB10_06965.
Step 12: Dihydrofolate <=> Tetrahydrofolate. Tetrahydrofolate + NAD+ <=> Dihydrofolate + NADH + H+ (R00936, EC 1.5.1.3). Catalysed by dihydrofolate reductase: MJB10_21445. Alternatively: Tetrahydrofolate + NADP+ <=> Dihydrofolate + NADPH + H+ (R00939, EC 1.5.1.3). Catalysed by dihydrofolate reductase: MJB10_21445.

Reductive citrate cycle (Arnon-Buchanan cycle) (module M00173, partly present)
Step 1: Acetyl-CoA <=> Pyruvate. Reaction R01196 (MJB10_11775, MJB10_11770, MJB10_11715, MJB10_11720), as in the alternative to steps 1-3 of module M00307.
Step 2: Pyruvate <=> Phosphoenolpyruvate. ATP + Pyruvate + Orthophosphate <=> AMP + Phosphoenolpyruvate + Diphosphate (R00206, EC 2.7.9.1). Catalysed by pyruvate, orthophosphate dikinase: ppdK (MJB10_16235).
Step 3: Phosphoenolpyruvate <=> Oxaloacetate. Orthophosphate + Oxaloacetate <=> H2O + Phosphoenolpyruvate + CO2 (R00345, EC 4.1.1.31). Catalysed by phosphoenolpyruvate carboxylase: ppc (MJB10_24675).
Step 4: Oxaloacetate <=> (S)-Malate. Reaction R00342 (mdh), as in step 10 of module M00009.
Step 5: (S)-Malate <=> Fumarate. Reaction R01082 (MJB10_19780, fumC), as in step 9 of module M00009.
Step 6: Fumarate <=> Succinate. Reaction R02164 (sdhA, sdhB, MJB10_06045), as in step 8 of module M00009.
Step 7: Succinate <=> Succinyl-CoA. Reaction R00405 (sucD, sucC), as in step 7 of module M00009.
Step 8: Succinyl-CoA <=> 2-Oxoglutarate. Reaction R01197 (MJB10_11715, MJB10_11720), as in the alternative to steps 4-5 of module M00009.
Step 9: 2-Oxoglutarate <=> Isocitrate. Reaction R00267 (icd), as in step 3 of module M00009.
Step 10: Isocitrate <=> cis-Aconitate. Reaction R01900 (acnA), as in step 2 of module M00009.
Step 11: cis-Aconitate <=> Citrate. Reaction R01325 (acnA), as in step 2 of module M00009.
Step 12: Citrate <=> (3S)-Citryl-CoA. Reaction R01322. No gene is listed for this step.
Step 13: (3S)-Citryl-CoA <=> Oxaloacetate + Acetyl-CoA. Reaction R00354. No gene is listed for this step.

Valine/isoleucine biosynthesis, pyruvate => valine / 2-oxobutanoate => isoleucine (module M00019, partly present)
Step 1: Pyruvate <=> (S)-2-Acetolactate. (S)-2-Acetolactate + CO2 <=> 2 Pyruvate (R00226, EC 2.2.1.6). Catalysed by acetolactate synthase I/II/III large subunit: ilvB; acetolactate synthase I/III small subunit: ilvN.
Step 2: (S)-2-Acetolactate <=> 3-Hydroxy-3-methyl-2-oxobutanoic acid (R05071, EC 1.1.1.86). Catalysed by ketol-acid reductoisomerase: ilvC (MJB10_21800).
Step 3: 3-Hydroxy-3-methyl-2-oxobutanoic acid => (R)-2,3-Dihydroxy-3-methylbutanoate. (R)-2,3-Dihydroxy-3-methylbutanoate + NADP+ <=> 3-Hydroxy-3-methyl-2-oxobutanoic acid + NADPH + H+ (R04440, EC 1.1.1.86). Catalysed by ketol-acid reductoisomerase: ilvC.
* Alternative to steps 2-3: (S)-2-Acetolactate => (R)-2,3-Dihydroxy-3-methylbutanoate. (R)-2,3-Dihydroxy-3-methylbutanoate + NADP+ <=> (S)-2-Acetolactate + NADPH + H+ (R04439, EC 1.1.1.86). Catalysed by ketol-acid reductoisomerase: ilvC.
Step 4: (R)-2,3-Dihydroxy-3-methylbutanoate <=> 3-Methyl-2-oxobutanoic acid. (R)-2,3-Dihydroxy-3-methylbutanoate <=> 3-Methyl-2-oxobutanoic acid + H2O (R04441, EC 4.2.1.9). Catalysed by dihydroxy-acid dehydratase: ilvD (MJB10_05675).
Step 5: 3-Methyl-2-oxobutanoic acid <=> L-Valine. Reaction R01214. No gene is listed for this step.
Step 6: New starting compound: 2-Oxobutanoate <=> (S)-2-Aceto-2-hydroxybutanoate. Pyruvate + 2-Oxobutanoate <=> (S)-2-Aceto-2-hydroxybutanoate + CO2 (R08648, EC 2.2.1.6). Catalysed by acetolactate synthase I/II/III large subunit: ilvB; acetolactate synthase I/III small subunit: ilvN.
Step 7: (S)-2-Aceto-2-hydroxybutanoate <=> (R)-3-Hydroxy-3-methyl-2-oxopentanoate (R05069, EC 1.1.1.86). Catalysed by ketol-acid reductoisomerase: ilvC.
Step 8: (R)-3-Hydroxy-3-methyl-2-oxopentanoate => (R)-2,3-Dihydroxy-3-methylpentanoate. (R)-2,3-Dihydroxy-3-methylpentanoate + NADP+ <=> (R)-3-Hydroxy-3-methyl-2-oxopentanoate + NADPH + H+ (R05068, EC 1.1.1.86). Catalysed by ketol-acid reductoisomerase: ilvC.
Step 9: (R)-2,3-Dihydroxy-3-methylpentanoate <=> (S)-3-Methyl-2-oxopentanoic acid. (R)-2,3-Dihydroxy-3-methylpentanoate <=> (S)-3-Methyl-2-oxopentanoic acid + H2O (R05070, EC 4.2.1.9). Catalysed by dihydroxy-acid dehydratase: ilvD.
Step 10: (S)-3-Methyl-2-oxopentanoic acid <=> L-Isoleucine. Reaction R02199. No gene is listed for this step.

Heme biosynthesis, plants and bacteria, glutamate => heme (module M00121, partly present)
Step 1: L-Glutamate <=> L-Glutamyl-tRNA(Glu). tRNA(Glu) + L-Glutamate + ATP <=> L-Glutamyl-tRNA(Glu) + Diphosphate + AMP (R05578, EC 6.1.1.24). Catalysed by nondiscriminating glutamyl-tRNA synthetase: gltX (MJB10_25085).
Step 2: L-Glutamyl-tRNA(Glu) <=> (S)-4-Amino-5-oxopentanoate. Reaction R04109 (hemA), as in step 1 of module M00926.
Step 3: (S)-4-Amino-5-oxopentanoate <=> 5-Aminolevulinate. Reaction R02272 (MJB10_02460, hemL), as in step 2 of module M00926.
Step 4: 5-Aminolevulinate <=> Porphobilinogen. Reaction R00036 (hemB), as in step 3 of module M00926.
Step 5: Porphobilinogen <=> Hydroxymethylbilane. Reaction R00084 (hemC), as in step 4 of module M00926.
Step 6: Hydroxymethylbilane <=> Uroporphyrinogen III. Reaction R03165 (cobA), as in step 5 of module M00926.
Step 7: Uroporphyrinogen III <=> Coproporphyrinogen III. Reaction R03197 (hemE), as in step 6 of module M00926.
Step 8: Coproporphyrinogen III <=> Protoporphyrinogen IX. Reaction R03220 or R06895. No gene is listed for this step.
Step 9: Protoporphyrinogen IX <=> Protoporphyrin. Protoporphyrinogen IX + 3 Oxygen <=> Protoporphyrin + 3 Hydrogen peroxide (R03222, EC 1.3.3.4). Catalysed by protoporphyrinogen/coproporphyrinogen III oxidase: hemG.
Step 10: Protoporphyrin <=> Heme. Protoporphyrin + Fe2+ <=> Heme + 2 H+ (R00310, EC 4.98.1.1). Catalysed by protoporphyrin/coproporphyrin ferrochelatase: hemH.

Cobalamin biosynthesis, cobyrinate a,c-diamide => cobalamin (module M00122, partly present)
Step 1: Cob(II)yrinate a,c diamide <=> Adenosyl cobyrinate a,c diamide. 2 ATP + 2 Cob(II)yrinate a,c diamide + [Reduced NADPH---hemoprotein reductase] <=> 2 Triphosphate + 2 Adenosyl cobyrinate a,c diamide + [Oxidized NADPH---hemoprotein reductase] (R12184, EC 2.5.1.17). Catalysed by cob(I)alamin adenosyltransferase: MJB10_21160.
Step 2: Adenosyl cobyrinate a,c diamide <=> Adenosyl cobyrinate hexaamide. Adenosyl cobyrinate a,c diamide + 4 L-Glutamine + 4 ATP + 4 H2O <=> Adenosyl cobyrinate hexaamide + 4 L-Glutamate + 4 Orthophosphate + 4 ADP (R05225, EC 6.3.5.10). Catalysed by adenosylcobyric acid synthase: MJB10_21165.
Step 3: Adenosyl cobyrinate hexaamide <=> Adenosyl cobinamide. ATP + Adenosyl cobyrinate hexaamide + (R)-1-Aminopropan-2-ol <=> ADP + Orthophosphate + Adenosyl cobinamide (R07302, EC 6.3.1.10). Catalysed by adenosylcobinamide-phosphate synthase: cbiB (MJB10_21180).
Step 4: Adenosyl cobinamide <=> Adenosyl cobinamide phosphate. Adenosyl cobinamide + ATP <=> Adenosyl cobinamide phosphate + ADP (R05221, EC 2.7.1.156). Catalysed by adenosylcobinamide kinase / adenosylcobinamide-phosphate guanylyltransferase: cobU (MJB10_21185). Alternatively: Adenosyl cobinamide + GTP <=> Adenosyl cobinamide phosphate + GDP (R06558, EC 2.7.1.156). Catalysed by adenosylcobinamide kinase / adenosylcobinamide-phosphate guanylyltransferase: cobU.
* Alternative to steps 3-4: Adenosyl cobyrinate hexaamide <=> Adenosyl cobinamide phosphate. Adenosyl cobyrinate hexaamide + D-1-Aminopropan-2-ol O-phosphate + ATP <=> Adenosyl cobinamide phosphate + ADP + Orthophosphate (R06529, EC 6.3.1.10). Catalysed by adenosylcobinamide-phosphate synthase: cbiB.
Step 5: Adenosyl cobinamide phosphate <=> Adenosine-GDP-cobinamide. Adenosyl cobinamide phosphate + GTP <=> Adenosine-GDP-cobinamide + Diphosphate (R05222, EC 2.7.7.62). Catalysed by adenosylcobinamide kinase / adenosylcobinamide-phosphate guanylyltransferase: cobU.
Step 6: New starting compound: Dimethylbenzimidazole <=> N1-(5-Phospho-alpha-D-ribosyl)-5,6-dimethylbenzimidazole. Nicotinate D-ribonucleotide + Dimethylbenzimidazole <=> Nicotinate + N1-(5-Phospho-alpha-D-ribosyl)-5,6-dimethylbenzimidazole + H+ (R04148, EC 2.4.2.21). Catalysed by nicotinate-nucleotide--dimethylbenzimidazole phosphoribosyltransferase: cobT (MJB10_21190).
Step 7: N1-(5-Phospho-alpha-D-ribosyl)-5,6-dimethylbenzimidazole <=> alpha-Ribazole. Reaction R04594. No gene is listed for this step.
Step 8: Adenosine-GDP-cobinamide + alpha-Ribazole <=> Cobamide coenzyme. Cobamide coenzyme + GMP <=> Adenosine-GDP-cobinamide + alpha-Ribazole (R05223, EC 2.7.8.26). Catalysed by adenosylcobinamide-GDP ribazoletransferase: cobS (MJB10_21175).

Thiamine biosynthesis, prokaryotes, AIR (+ DXP/glycine) => TMP/TPP (module M00895, partly present)
Step 1: Sulfur-carrier protein <=> Adenylyl-[sulfur-carrier protein]. Reaction R07459. No gene is listed for this step.
Step 2: Adenylyl-[sulfur-carrier protein] <=> Thiocarboxy-[sulfur-carrier protein]. [Enzyme]-S-sulfanylcysteine + Adenylyl-[sulfur-carrier protein] + Reduced acceptor <=> AMP + Thiocarboxy-[sulfur-carrier protein] + [Enzyme]-cysteine + Acceptor (R07461, EC 2.8.1.4). Catalysed by tRNA uracil 4-sulfurtransferase: thiI (MJB10_10040).
Step 3: New starting compound: Glycine <=> Iminoglycine. Glycine + Oxygen <=> Iminoglycine + Hydrogen peroxide (R07463, EC 1.4.3.19). Catalysed by glycine oxidase: thiO (MJB10_23405).
Step 4: 1-Deoxy-D-xylulose 5-phosphate + Iminoglycine + Thiocarboxy-[sulfur-carrier protein] <=> 2-[(2R,5Z)-2-Carboxy-4-methylthiazol-5(2H)-ylidene]ethyl phosphate. 1-Deoxy-D-xylulose 5-phosphate + Iminoglycine + Thiocarboxy-[sulfur-carrier protein] <=> 2-[(2R,5Z)-2-Carboxy-4-methylthiazol-5(2H)-ylidene]ethyl phosphate + Sulfur-carrier protein + 2 H2O (R10247, EC 2.8.1.10). Catalysed by thiazole synthase: MJB10_23390.
Step 5: 2-[(2R,5Z)-2-Carboxy-4-methylthiazol-5(2H)-ylidene]ethyl phosphate <=> 2-(2-Carboxy-4-methylthiazol-5-yl)ethyl phosphate (R09977, EC 5.3.99.10). Catalysed by thiazole tautomerase (transcriptional regulator TenI): MJB10_23410.
Step 6: New starting compound: Aminoimidazole ribotide <=> 4-Amino-2-methyl-5-(phosphooxymethyl)pyrimidine. Aminoimidazole ribotide + S-Adenosyl-L-methionine <=> 4-Amino-2-methyl-5-(phosphooxymethyl)pyrimidine + 5'-Deoxyadenosine + L-Methionine + Formate + CO (R03472, EC 4.1.99.17). Catalysed by phosphomethylpyrimidine synthase: thiC (MJB10_01925).
Step 7: 4-Amino-2-methyl-5-(phosphooxymethyl)pyrimidine <=> 4-Amino-5-hydroxymethyl-2-methylpyrimidine diphosphate. ATP + 4-Amino-2-methyl-5-(phosphooxymethyl)pyrimidine <=> ADP + 4-Amino-5-hydroxymethyl-2-methylpyrimidine diphosphate (R04509, EC 2.7.4.7). Catalysed by hydroxymethylpyrimidine/phosphomethylpyrimidine kinase: thiD (MJB10_23385).
Step 8: 4-Amino-5-hydroxymethyl-2-methylpyrimidine diphosphate + 2-(2-Carboxy-4-methylthiazol-5-yl)ethyl phosphate <=> Thiamin monophosphate. 4-Amino-5-hydroxymethyl-2-methylpyrimidine diphosphate + 2-(2-Carboxy-4-methylthiazol-5-yl)ethyl phosphate <=> Thiamin monophosphate + Diphosphate + CO2 (R10712, EC 2.5.1.3). Catalysed by thiamine-phosphate pyrophosphorylase: thiE (MJB10_23380).
Step 9: Thiamin monophosphate <=> Thiamin diphosphate. Reaction R00617. No gene is listed for this step.

Tryptophan biosynthesis, chorismate => tryptophan (module M00023, partly present)
Step 1: Chorismate <=> Anthranilate. Chorismate + Ammonia <=> Anthranilate + Pyruvate + H2O (R00985, EC 4.1.3.27). Catalysed by anthranilate synthase component I: trpE (MJB10_15000). Alternatively: Chorismate + L-Glutamine <=> Anthranilate + Pyruvate + L-Glutamate (R00986, EC 4.1.3.27). Catalysed by anthranilate synthase component I: trpE.
Step 2: Anthranilate <=> N-(5-Phospho-D-ribosyl)anthranilate. N-(5-Phospho-D-ribosyl)anthranilate + Diphosphate <=> Anthranilate + 5-Phospho-alpha-D-ribose 1-diphosphate (R01073, EC 2.4.2.18). Catalysed by anthranilate phosphoribosyltransferase: MJB10_06680, MJB10_07080, trpD (MJB10_14995).
Step 3: N-(5-Phospho-D-ribosyl)anthranilate <=> 1-(2-Carboxyphenylamino)-1-deoxy-D-ribulose 5-phosphate (R03509, EC 5.3.1.24). Catalysed by phosphoribosylanthranilate isomerase: MJB10_14985.
Step 4: 1-(2-Carboxyphenylamino)-1-deoxy-D-ribulose 5-phosphate <=> Indoleglycerol phosphate. 1-(2-Carboxyphenylamino)-1-deoxy-D-ribulose 5-phosphate <=> Indoleglycerol phosphate + CO2 + H2O (R03508, EC 4.1.1.48). Catalysed by indole-3-glycerol phosphate synthase: trpC (MJB10_14990).
Step 5: Indoleglycerol phosphate <=> L-Tryptophan. L-Serine + Indoleglycerol phosphate <=> L-Tryptophan + D-Glyceraldehyde 3-phosphate + H2O (R02722, EC 4.2.1.20). Catalysed by tryptophan synthase alpha chain: trpA (MJB10_14975); tryptophan synthase beta chain: trpB (MJB10_14980).

Formaldehyde assimilation, serine pathway (module M00346, partly present)
Step 1: Glycine <=> L-Serine. 5,10-Methylenetetrahydrofolate + Glycine + H2O <=> Tetrahydrofolate + L-Serine (R00945, EC 2.1.2.1). Catalysed by glycine hydroxymethyltransferase: glyA (MJB10_00210).
Step 2: L-Serine <=> Hydroxypyruvate. Reaction R00588. No gene is listed for this step.
Step 3: Hydroxypyruvate <=> D-Glycerate. D-Glycerate + NAD+ <=> Hydroxypyruvate + NADH + H+ (R01388, EC 1.1.1.29). Catalysed by glycerate dehydrogenase: MJB10_21935.
Step 4: D-Glycerate <=> 2-Phospho-D-glycerate. D-Glycerate + ATP <=> 2-Phospho-D-glycerate + ADP (R08572, EC 2.7.1.165). Catalysed by glycerate 2-kinase: MJB10_16120.
Step 5: 2-Phospho-D-glycerate <=> Phosphoenolpyruvate. Reaction R00658 (eno), as in step 9 of module M00001.
Step 6: Phosphoenolpyruvate <=> Oxaloacetate. Reaction R00345 (ppc), as in step 3 of module M00173.
Step 7: Oxaloacetate <=> (S)-Malate. Reaction R00342 (mdh), as in step 10 of module M00009.
Step 8: (S)-Malate <=> L-Malyl-CoA. Reaction R01256. No gene is listed for this step.
Step 9: L-Malyl-CoA <=> Glyoxylate. Reaction R00473. No gene is listed for this step.
Step 10: Glyoxylate <=> Glycine. Reaction R00588. No gene is listed for this step.
